Purine metabolism in an organism or community that the file does not name
Subsystem of JX_bin_7_pep (JianfengLiu1/Biohydrogen_GEMs_iMeta), a genome-scale metabolic model of an organism or community that the file does not name. It holds 7 reactions and 3 genes.
The model file names no subsystems; reactions are grouped by the subsystem or pathway that their identifiers have in BiGG, VMH, KEGG or MetaCyc, so a group may be only a fragment of its pathway.

reaction | equation | compartment | EC | gene rule | PMID
AGPOP: DGTP:pyruvate 2-O-phosphotransferase, cytosol | DGDP + H+ + Phosphoenolpyruvate → DGTP + Pyruvate | cytosol | 2.7.1.40 | JX_bin_7_GM001012 | -
ANTDR | ATP + Reduced FMN → DATP + FMN C17H19N4O9P + H2O | cytosol | - | JX_bin_7_GM001074 | -
GDPDPKE | ATP + GTP + 6 H+ → AMP + PppGpp | cytosol | - | JX_bin_7_GM000321 | -
PPGPPDPE | H2O + PppGpp → GTP + 7 H+ + Diphosphate | cytosol | - | JX_bin_7_GM000321 | -
R1PI | 2-Deoxy-D-ribose 1-phosphate + 2 H+ ⇌ 2-deoxy-alpha-D-ribose 1-phosphate | cytosol | - | - | -
RNTR2_2 | Reduced FMN + GTP → DGTP + FMN C17H19N4O9P + H2O | cytosol | - | JX_bin_7_GM001074 | -
r0280: DATP:pyruvate O2-phosphotransferase Purine metabolism EC:2.7.1.40 | DADP + H+ + Phosphoenolpyruvate → DATP + Pyruvate | cytosol | 2.7.1.40 | JX_bin_7_GM001012 | -